One subsystem of AGORA2 Enterococcus faecalis TR197, a genome-scale metabolic model of Enterococcus faecalis TR197, version 2.01: 11 reactions and 10 genes.

1. D-Fructose 1-Phosphate D-Glyceraldehyde-3-Phosphate-Lyase, EC 4.1.2.13
   D-Fructose 1-phosphate <-> Dihydroxyacetone phosphate + D-Glyceraldehyde  (cytosol)
   Genes: WOK_RS10910

2. Rhamnulose-1-phosphate aldolase, EC 4.1.2.19
   L-Rhamnulose 1-phosphate <-> Dihydroxyacetone phosphate + (S)-lactaldehyde  (cytosol)
   Genes: WOK_RS06530

3. Hexokinase (D-Mannose:ATP), EC 2.7.1.1, 2.7.1.7
   ATP + D-Mannose -> ADP + H+ + D-Mannose 6-phosphate  (cytosol)

4. Mannose-6-Phosphate Isomerase, EC 5.3.1.8
   D-Mannose 6-phosphate <-> D-Fructose 6-phosphate  (cytosol)
   Genes: WOK_RS16630

5. mannitol-1-phosphate 5-dehydrogenase, EC 1.1.1.17
   D-Mannitol 1-phosphate + NAD+ <-> D-Fructose 6-phosphate + H+ + NADH  (cytosol)
   Genes: WOK_RS06420

6. sorbitol-6-phosphate dehydrogenase, EC 1.1.1.140
   NAD+ + D-Sorbitol 6-phosphate <-> D-Fructose 6-phosphate + H+ + NADH  (cytosol)
   Genes: WOK_RS04280

7. Phosphomannomutase, EC 5.4.2.8
   D-Mannose 1-phosphate <-> D-Mannose 6-phosphate  (cytosol)
   Genes: WOK_RS16035

8. L-rhamnose isomerase, EC 5.3.1.14
   L-Rhamnose <-> L-Rhamnulose  (cytosol)
   Genes: WOK_RS06525

9. rhamnulokinase, EC 2.7.1.5
   ATP + L-Rhamnulose -> ADP + H+ + L-Rhamnulose 1-phosphate  (cytosol)
   Genes: WOK_RS06520

10. xylose isomerase, EC 5.3.1.5
   D-glucose <-> D-Fructose  (cytosol)
   Genes: WOK_RS07380

11. Hexokinase (D-Fructose:ATP), EC 2.7.1.1, 2.7.1.4
   ATP + D-Fructose -> ADP + D-Fructose 6-phosphate + H+  (cytosol)
   Genes: WOK_RS11105

Subsystem: Fructose and mannose metabolism